Cysteine and methionine metabolism in Komagataeibacter medellinensis NBRC 3288
Subsystem of KBase model GCF_000182745.2, a genome-scale metabolic model of Komagataeibacter medellinensis NBRC 3288. It holds 24 reactions and 27 genes.
The model file names no subsystems; reactions are grouped by the subsystem or pathway that their identifiers have in BiGG, VMH, KEGG or MetaCyc, so a group may be only a fragment of its pathway.

1. acetyl-CoA:L-serine O-acetyltransferase (rxn00423_c0), EC 2.3.1.30
   Acetyl-CoA + L-Serine -> CoA + O-Acetyl-L-serine  (cytosol)
   Genes: GLX_RS16415 and GLX_RS12535
   KEGG R00586

2. O3-acetyl-L-serine:hydrogen-sulfide 2-amino-2-carboxyethyltransferase (rxn00649_c0), EC 2.5.1.47, 2.5.1.65
   H2S + O-Acetyl-L-serine -> Acetate + L-Cysteine  (cytosol)
   Genes: GLX_RS06590 and GLX_RS07240
   KEGG R00897

3. L-Cysteine hydrogen-sulfide-lyase (deaminating; pyruvate-forming) (rxn00566_c0), EC 4.1.99.1, 4.4.1.1, 4.4.1.28
   H2O + L-Cysteine -> NH3 + Pyruvate + H+ + H2S  (cytosol)
   Genes: GLX_RS03815
   KEGG R00782

4. O4-succinyl-L-homoserine:hydrogen sulfide S-(3-amino-3-carboxypropyl)transferase (rxn05957_c0), EC 2.5.1.-, 2.5.1.48
   H2S + O-Succinyl-L-homoserine -> Succinate + Homocysteine  (cytosol)
   Genes: GLX_RS07140
   KEGG R01288

5. 5-Methyltetrahydropteroyltri-L-glutamate:L-homocysteine S-methyltransferase (rxn03052_c0), EC 2.1.1.14
   Homocysteine + 5-Methyltetrahydropteroyltri-L-glutamate <-> L-Methionine + Tetrahydropteroyltri-L-glutamate  (cytosol)
   Genes: GLX_RS15220 and GLX_RS15190 and GLX_RS06320 and GLX_RS06285 and GLX_RS15270 and GLX_RS06360
   KEGG R04405

6. ATP:L-methionine S-adenosyltransferase (rxn00126_c0), EC 2.5.1.6
   H2O + ATP + L-Methionine -> Phosphate + PPi + S-Adenosyl-L-methionine + H+  (cytosol)
   Genes: GLX_RS09530
   KEGG R00177

7. S-adenosyl-L-methionine carboxy-lyase [(5-deoxy-5-adenosyl)(3-aminopropyl)methylsulfonium-forming] (rxn00127_c0), EC 4.1.1.50
   S-Adenosyl-L-methionine + H+ -> CO2 + S-Adenosylmethioninamine  (cytosol)
   Genes: GLX_RS12665
   KEGG R00178

8. S-Adenosylmethioninamine:putrescine 3-aminopropyltransferase (rxn01406_c0), EC 2.5.1.16
   Putrescine + S-Adenosylmethioninamine -> H+ + 5-Methylthioadenosine + Spermidine  (cytosol)
   Genes: GLX_RS12670
   KEGG R01920

9. Methylthioadenosine methylthioribohydrolase (rxn01021_c0), EC 3.2.2.16, 3.2.2.9
   H2O + 5-Methylthioadenosine <-> Adenine + 5-Methylthio-D-ribose  (cytosol)
   Genes: GLX_RS09080
   KEGG R01401

10. S-methyl-5'-thioadenosine:phosphate S-methyl-5-thio-alpha-D-ribosyl-transferase (rxn01022_c0), EC 2.4.2.28
   Phosphate + 5-Methylthioadenosine <-> Adenine + methylthioribose-1-phosphate  (cytosol)
   Genes: GLX_RS13670
   KEGG R01402

11. S-Adenosyl-L-homocysteine homocysteinylribohydrolase (rxn00143_c0), EC 3.2.2.9
   H2O + S-Adenosyl-homocysteine <-> Adenine + S-Ribosylhomocysteine  (cytosol)
   Genes: GLX_RS09080
   KEGG R00194

12. 5-Methylthio-5-deoxy-D-ribose-1-phosphate ketol-isomerase (rxn03057_c0), EC 5.3.1.23
   methylthioribose-1-phosphate <-> methylthioribulose-1-phosphate  (cytosol)
   Genes: GLX_RS13020
   KEGG R04420

13. S-Methyl-5-thio-D-ribulose-1-phosphate hydro-lyase (rxn05104_c0), EC 4.2.1.109
   methylthioribulose-1-phosphate -> H2O + 2,3-diketo5-methylthio-1-phosphopentane  (cytosol)
   Genes: GLX_RS06655
   KEGG R07392

14. 2,3-diketo-5-methylthiopentyl-1-phosphate keto---enol-isomerase (rxn05105_c0), EC 3.1.3.77, 5.3.2.5
   2,3-diketo5-methylthio-1-phosphopentane <-> 2-Hydroxy-3-keto-5-methylthiopentenyl-1-phosphate  (cytosol)
   Genes: GLX_RS06645
   KEGG R07393

15. 2-hydroxy-5-(methylthio)-3-oxopent-1-enyl phosphate phosphohydrolase (rxn05106_c0), EC 3.1.3.77, 3.1.3.87
   H2O + 2-Hydroxy-3-keto-5-methylthiopentenyl-1-phosphate -> Phosphate + 1,2-dihydroxy-3-keto-5-methylthiopentene  (cytosol)
   Genes: GLX_RS06645
   KEGG R07394

16. 1,2-dihydroxy-5-(methylthio)pent-1-en-3-one:oxygen oxidoreductase (formate-forming) (rxn05092_c0), EC 1.13.11.54
   O2 + 1,2-dihydroxy-3-keto-5-methylthiopentene -> Formate + 2 H+ + 4-methylthio 2-oxobutyrate  (cytosol)
   Genes: GLX_RS06650
   KEGG R07364

17. 2-keto-4-methylthiobutyrate transamination (rxn05108_c0), EC 2.6.1.5, 2.6.1.57
   L-Glutamate + 4-methylthio 2-oxobutyrate -> 2-Oxoglutarate + L-Methionine  (cytosol)
   KEGG R07396

18. L-methionine:oxidized-thioredoxin S-oxidoreductase (rxn06077_c0), EC 1.8.4.13, 1.8.4.14
   H2O + L-Methionine + trdox <-> L-Methionine S-oxide + trdrd  (cytosol)
   Genes: GLX_RS14495
   KEGG R02025

19. O-acetyl-L-homoserine acetate-lyase (L-homocysteine forming) (rxn06078_c0)
   H2S2O3 + O-Acetyl-L-homoserine + trdrd -> Acetate + H+ + Sulfite + Homocysteine + trdox  (cytosol)
   Genes: GLX_RS07140
   KEGG R02026

20. 5-Methyltetrahydrofolate:L-homocysteine S-methyltransferase (rxn00693_c0), EC 2.1.1.13
   Homocysteine + 5-Methyltetrahydrofolate <-> L-Methionine + Tetrahydrofolate  (cytosol)
   Genes: GLX_RS10565
   KEGG R00946

21. S-Adenosyl-L-homocysteine hydrolase (rxn00141_c0), EC 3.3.1.1
   H2O + S-Adenosyl-homocysteine <-> Homocysteine + Adenosine  (cytosol)
   Genes: GLX_RS07630
   KEGG R00192

22. ATP:S5-methyl-5-thio-D-ribose 1-phosphotransferase (rxn02894_c0), EC 2.7.1.100
   ATP + 5-Methylthio-D-ribose <-> ADP + H+ + methylthioribose-1-phosphate  (cytosol)
   Genes: GLX_RS02810
   KEGG R04143

23. O-acetyl-L-homoserine:hydrogen sulfide S-(3-amino-3-carboxypropyl)transferase (rxn00952_c0), EC 2.5.1.49, 4.2.99.10
   H2S + O-Acetyl-L-homoserine -> Acetate + Homocysteine  (cytosol)
   Genes: GLX_RS07140
   KEGG R01287

24. Acetyl-CoA:L-homoserine O-acetyltransferase (rxn01303_c0), EC 2.3.1.31
   Acetyl-CoA + L-Homoserine -> CoA + O-Acetyl-L-homoserine  (cytosol)
   Genes: GLX_RS04510 and GLX_RS04505
   KEGG R01776

Genes: GLX_RS16415, GLX_RS12535, GLX_RS09080, GLX_RS06590, GLX_RS07240, GLX_RS06655, GLX_RS13020, GLX_RS13670, GLX_RS07140, GLX_RS15220, GLX_RS15190, GLX_RS06320, GLX_RS06285, GLX_RS15270, GLX_RS06360, GLX_RS03815, GLX_RS09530, GLX_RS02810, GLX_RS14495, GLX_RS04510, GLX_RS04505, GLX_RS06650, GLX_RS10565, GLX_RS12670, GLX_RS07630, GLX_RS06645, GLX_RS12665